Reactions with no subsystem in Pseudomonas putida KT2440 (part 4 of 4)
Subsystem of Generated from BioCyc Pathway/Genome Database (SystemsBioinformatics/pub-data), a genome-scale metabolic model of Pseudomonas putida KT2440. It holds 631 reactions and 420 genes.

466. RXN-14260-MALTOPENTAOSE/GLC//MALTOTETRAOSE/ALPHA-MALTOSE.47., EC 2.4.1.25
   maltopentaose + beta-D-glucopyranose <-> maltotetraose + alpha-maltose  (CCO-CYTOSOL)
   Genes: PP_4052
   Note: BIOCYC: RXN-14260

467. RXN-14260-MALTOPENTAOSE/ALPHA-GLUCOSE//MALTOTETRAOSE/ALPHA-MALTOSE.57., EC 2.4.1.25
   alpha-D-glucopyranose + maltopentaose <-> maltotetraose + alpha-maltose  (CCO-CYTOSOL)
   Genes: PP_4052
   Note: BIOCYC: RXN-14260

468. RXN-14260-MALTOPENTAOSE/Glucopyranose//MALTOTETRAOSE/ALPHA-MALTOSE.57., EC 2.4.1.25
   D-glucopyranose + maltopentaose <-> maltotetraose + alpha-maltose  (CCO-CYTOSOL)
   Genes: PP_4052
   Note: BIOCYC: RXN-14260

469. RXN-14261-MALTOHEXAOSE/GLC//MALTOPENTAOSE/ALPHA-MALTOSE.46., EC 2.4.1.25
   maltohexaose + beta-D-glucopyranose <-> maltopentaose + alpha-maltose  (CCO-CYTOSOL)
   Genes: PP_4052
   Note: BIOCYC: RXN-14261

470. RXN-14261-MALTOHEXAOSE/ALPHA-GLUCOSE//MALTOPENTAOSE/ALPHA-MALTOSE.56., EC 2.4.1.25
   maltohexaose + alpha-D-glucopyranose <-> maltopentaose + alpha-maltose  (CCO-CYTOSOL)
   Genes: PP_4052
   Note: BIOCYC: RXN-14261

471. RXN-14261-MALTOHEXAOSE/Glucopyranose//MALTOPENTAOSE/ALPHA-MALTOSE.56., EC 2.4.1.25
   maltohexaose + D-glucopyranose <-> maltopentaose + alpha-maltose  (CCO-CYTOSOL)
   Genes: PP_4052
   Note: BIOCYC: RXN-14261

472. AMYLOMALT-RXN-MALTOTETRAOSE/GLC//MALTOTRIOSE/ALPHA-MALTOSE.45., EC 2.4.1.25
   beta-D-glucopyranose + maltotetraose <-> maltotriose + alpha-maltose  (CCO-CYTOSOL)
   Genes: PP_4052
   Note: BIOCYC: AMYLOMALT-RXN

473. AMYLOMALT-RXN-MALTOTETRAOSE/ALPHA-GLUCOSE//MALTOTRIOSE/ALPHA-MALTOSE.55., EC 2.4.1.25
   alpha-D-glucopyranose + maltotetraose <-> maltotriose + alpha-maltose  (CCO-CYTOSOL)
   Genes: PP_4052
   Note: BIOCYC: AMYLOMALT-RXN

474. AMYLOMALT-RXN-MALTOTETRAOSE/Glucopyranose//MALTOTRIOSE/ALPHA-MALTOSE.55., EC 2.4.1.25
   D-glucopyranose + maltotetraose <-> maltotriose + alpha-maltose  (CCO-CYTOSOL)
   Genes: PP_4052
   Note: BIOCYC: AMYLOMALT-RXN

475. MALTODEG-RXN-MALTOHEXAOSE/ALPHA-MALTOSE//CPD0-1133/GLC.42.
   maltohexaose + alpha-maltose -> maltoheptaose + beta-D-glucopyranose  (CCO-CYTOSOL)
   Genes: PP_4052
   Note: BIOCYC: MALTODEG-RXN

476. RXN-14260-MALTOPENTAOSE/GLC//MALTOTETRAOSE/MALTOSE.41., EC 2.4.1.25
   maltopentaose + beta-D-glucopyranose <-> maltose + maltotetraose  (CCO-CYTOSOL)
   Genes: PP_4052
   Note: BIOCYC: RXN-14260

477. RXN-14260-MALTOPENTAOSE/ALPHA-GLUCOSE//MALTOTETRAOSE/MALTOSE.51., EC 2.4.1.25
   alpha-D-glucopyranose + maltopentaose <-> maltose + maltotetraose  (CCO-CYTOSOL)
   Genes: PP_4052
   Note: BIOCYC: RXN-14260

478. RXN-14261-MALTOHEXAOSE/GLC//MALTOPENTAOSE/MALTOSE.40., EC 2.4.1.25
   maltohexaose + beta-D-glucopyranose <-> maltose + maltopentaose  (CCO-CYTOSOL)
   Genes: PP_4052
   Note: BIOCYC: RXN-14261

479. RXN-14261-MALTOHEXAOSE/ALPHA-GLUCOSE//MALTOPENTAOSE/MALTOSE.50., EC 2.4.1.25
   maltohexaose + alpha-D-glucopyranose <-> maltose + maltopentaose  (CCO-CYTOSOL)
   Genes: PP_4052
   Note: BIOCYC: RXN-14261

480. Maltodextrin phosphorylase (maltopentaose), EC 2.4.1.1
   maltopentaose + phosphate -> alpha-D-glucopyranose 1-phosphate + maltotetraose  (CCO-CYTOSOL)
   Genes: PP_5041
   Note: BIOCYC: RXN-14284

481. GLUCOSE-1-PHOSPHAT-RXN-GLC-1-P/WATER//ALPHA-GLUCOSE/Pi.32., EC 3.1.3.10
   alpha-D-glucopyranose 1-phosphate + H2O -> alpha-D-glucopyranose + phosphate  (CCO-CYTOSOL)
   Genes: PP_2052
   Note: BIOCYC: GLUCOSE-1-PHOSPHAT-RXN

482. AMYLOMALT-RXN-MALTOTETRAOSE/ALPHA-GLUCOSE//MALTOTRIOSE/MALTOSE.49., EC 2.4.1.25
   alpha-D-glucopyranose + maltotetraose <-> maltotriose + maltose  (CCO-CYTOSOL)
   Genes: PP_4052
   Note: BIOCYC: AMYLOMALT-RXN

483. AMYLOMALT-RXN-MALTOTETRAOSE/GLC//MALTOTRIOSE/MALTOSE.39., EC 2.4.1.25
   beta-D-glucopyranose + maltotetraose <-> maltotriose + maltose  (CCO-CYTOSOL)
   Genes: PP_4052
   Note: BIOCYC: AMYLOMALT-RXN

484. MALTODEG-RXN-MALTOHEXAOSE/MALTOSE//CPD0-1133/GLC.36.
   maltohexaose + maltose -> maltoheptaose + beta-D-glucopyranose  (CCO-CYTOSOL)
   Genes: PP_4052
   Note: BIOCYC: MALTODEG-RXN

485. GLUCOKIN-RXN-GLC/ATP//GLC-6-P/ADP/PROTON.28., EC 2.7.1.1, 2.7.1.2
   beta-D-glucopyranose + ATP <-> beta-D-glucose 6-phosphate + ADP + H+  (CCO-CYTOSOL)
   Genes: PP_1011
   Note: BIOCYC: GLUCOKIN-RXN

486. RXN66-526-GLC-6-P/WATER//GLC/Pi.22., EC 3.1.3.9, 3.1.3.58
   beta-D-glucose 6-phosphate + H2O -> beta-D-glucopyranose + phosphate  (CCO-CYTOSOL)
   Genes: PP_2052
   Note: BIOCYC: RXN66-526

487. GLUCOKIN-RXN-GLC/ATP//ALPHA-GLC-6-P/ADP/PROTON.34., EC 2.7.1.1, 2.7.1.2
   beta-D-glucopyranose + ATP <-> alpha-D-glucose 6-phosphate + ADP + H+  (CCO-CYTOSOL)
   Genes: PP_1011
   Note: BIOCYC: GLUCOKIN-RXN

488. RXN66-526-ALPHA-GLC-6-P/WATER//GLC/Pi.28., EC 3.1.3.9, 3.1.3.58
   alpha-D-glucose 6-phosphate + H2O -> beta-D-glucopyranose + phosphate  (CCO-CYTOSOL)
   Genes: PP_2052
   Note: BIOCYC: RXN66-526

489. GLUCOKIN-RXN-GLC/ATP//D-glucopyranose-6-phosphate/ADP/PROTON.48., EC 2.7.1.1, 2.7.1.2
   beta-D-glucopyranose + ATP <-> D-glucopyranose 6-phosphate + ADP + H+  (CCO-CYTOSOL)
   Genes: PP_1011
   Note: BIOCYC: GLUCOKIN-RXN

490. RXN66-526-D-glucopyranose-6-phosphate/WATER//GLC/Pi.42., EC 3.1.3.9, 3.1.3.58
   D-glucopyranose 6-phosphate + H2O -> beta-D-glucopyranose + phosphate  (CCO-CYTOSOL)
   Genes: PP_2052
   Note: BIOCYC: RXN66-526

491. RXN66-526-D-glucopyranose-6-phosphate/WATER//ALPHA-GLUCOSE/Pi.52., EC 3.1.3.9, 3.1.3.58
   D-glucopyranose 6-phosphate + H2O -> alpha-D-glucopyranose + phosphate  (CCO-CYTOSOL)
   Genes: PP_2052
   Note: BIOCYC: RXN66-526

492. GLUCOKIN-RXN-ALPHA-GLUCOSE/ATP//GLC-6-P/ADP/PROTON.38., EC 2.7.1.1, 2.7.1.2
   alpha-D-glucopyranose + ATP <-> beta-D-glucose 6-phosphate + ADP + H+  (CCO-CYTOSOL)
   Genes: PP_1011
   Note: BIOCYC: GLUCOKIN-RXN

493. RXN66-526-GLC-6-P/WATER//ALPHA-GLUCOSE/Pi.32., EC 3.1.3.9, 3.1.3.58
   beta-D-glucose 6-phosphate + H2O -> alpha-D-glucopyranose + phosphate  (CCO-CYTOSOL)
   Genes: PP_2052
   Note: BIOCYC: RXN66-526

494. GLUCOKIN-RXN-ALPHA-GLUCOSE/ATP//ALPHA-GLC-6-P/ADP/PROTON.44., EC 2.7.1.1, 2.7.1.2
   alpha-D-glucopyranose + ATP <-> alpha-D-glucose 6-phosphate + ADP + H+  (CCO-CYTOSOL)
   Genes: PP_1011
   Note: BIOCYC: GLUCOKIN-RXN

495. RXN66-526-ALPHA-GLC-6-P/WATER//ALPHA-GLUCOSE/Pi.38., EC 3.1.3.9, 3.1.3.58
   alpha-D-glucose 6-phosphate + H2O -> alpha-D-glucopyranose + phosphate  (CCO-CYTOSOL)
   Genes: PP_2052
   Note: BIOCYC: RXN66-526

496. GLUCOKIN-RXN-ALPHA-GLUCOSE/ATP//D-glucopyranose-6-phosphate/ADP/PROTON.58., EC 2.7.1.1, 2.7.1.2
   alpha-D-glucopyranose + ATP <-> D-glucopyranose 6-phosphate + ADP + H+  (CCO-CYTOSOL)
   Genes: PP_1011
   Note: BIOCYC: GLUCOKIN-RXN

497. RXN66-526-ALPHA-GLC-6-P/WATER//Glucopyranose/Pi.38., EC 3.1.3.9, 3.1.3.58
   alpha-D-glucose 6-phosphate + H2O -> D-glucopyranose + phosphate  (CCO-CYTOSOL)
   Genes: PP_2052
   Note: BIOCYC: RXN66-526

498. GLUCOKIN-RXN-Glucopyranose/ATP//GLC-6-P/ADP/PROTON.38., EC 2.7.1.1, 2.7.1.2
   D-glucopyranose + ATP <-> beta-D-glucose 6-phosphate + ADP + H+  (CCO-CYTOSOL)
   Genes: PP_1011
   Note: BIOCYC: GLUCOKIN-RXN

499. RXN66-526-GLC-6-P/WATER//Glucopyranose/Pi.32., EC 3.1.3.9, 3.1.3.58
   beta-D-glucose 6-phosphate + H2O -> D-glucopyranose + phosphate  (CCO-CYTOSOL)
   Genes: PP_2052
   Note: BIOCYC: RXN66-526

500. GLUCOKIN-RXN-Glucopyranose/ATP//ALPHA-GLC-6-P/ADP/PROTON.44., EC 2.7.1.1, 2.7.1.2
   D-glucopyranose + ATP <-> alpha-D-glucose 6-phosphate + ADP + H+  (CCO-CYTOSOL)
   Genes: PP_1011
   Note: BIOCYC: GLUCOKIN-RXN

501. MALTODEG-RXN-MALTOHEXAOSE/MALTOSE//CPD0-1133/ALPHA-GLUCOSE.46.
   maltohexaose + maltose -> maltoheptaose + alpha-D-glucopyranose  (CCO-CYTOSOL)
   Genes: PP_4052
   Note: BIOCYC: MALTODEG-RXN

502. MALTODEG-RXN
   maltohexaose + maltose -> maltoheptaose + D-glucopyranose  (CCO-CYTOSOL)
   Genes: PP_4052
   Note: BIOCYC: MALTODEG-RXN

503. MALTODEG-RXN-MALTOHEXAOSE/ALPHA-MALTOSE//CPD0-1133/ALPHA-GLUCOSE.52.
   maltohexaose + alpha-maltose -> maltoheptaose + alpha-D-glucopyranose  (CCO-CYTOSOL)
   Genes: PP_4052
   Note: BIOCYC: MALTODEG-RXN

504. MALTODEG-RXN-MALTOHEXAOSE/ALPHA-MALTOSE//CPD0-1133/Glucopyranose.52.
   maltohexaose + alpha-maltose -> maltoheptaose + D-glucopyranose  (CCO-CYTOSOL)
   Genes: PP_4052
   Note: BIOCYC: MALTODEG-RXN

505. Maltodextrin phosphorylase (maltohexaose), EC 2.4.1.1
   maltohexaose + phosphate -> alpha-D-glucopyranose 1-phosphate + maltopentaose  (CCO-CYTOSOL)
   Genes: PP_5041
   Note: BIOCYC: RXN-14285

506. MALTODEG-RXN-MALTOHEXAOSE/CPD-15717//CPD0-1133/ALPHA-GLUCOSE.48.
   maltohexaose + beta-maltose -> maltoheptaose + alpha-D-glucopyranose  (CCO-CYTOSOL)
   Genes: PP_4052
   Note: BIOCYC: MALTODEG-RXN

507. MALTODEG-RXN-MALTOHEXAOSE/CPD-15717//CPD0-1133/Glucopyranose.48.
   maltohexaose + beta-maltose -> maltoheptaose + D-glucopyranose  (CCO-CYTOSOL)
   Genes: PP_4052
   Note: BIOCYC: MALTODEG-RXN

508. RXN-8036-CPD-7417/WATER//CPD-7418/ALPHA-GLUCOSE.39., EC 3.2.1.21
   cis-coumarinic acid-beta-D-glucoside + H2O -> coumarinate + alpha-D-glucopyranose  (CCO-CYTOSOL)
   Genes: PP_1403
   Note: BIOCYC: RXN-8036

509. RXN-18846-HYDROQUINONE-O-BETA-D-GLUCOPYRANOSIDE/WATER//GLC/HYDROQUINONE.62., EC 3.2.1.21
   arbutin + H2O -> hydroquinone + beta-D-glucopyranose  (CCO-CYTOSOL)
   Genes: PP_1403
   Note: BIOCYC: RXN-18846

510. RXN-18846-HYDROQUINONE-O-BETA-D-GLUCOPYRANOSIDE/WATER//ALPHA-GLUCOSE/HYDROQUINONE.72., EC 3.2.1.21
   arbutin + H2O -> hydroquinone + alpha-D-glucopyranose  (CCO-CYTOSOL)
   Genes: PP_1403
   Note: BIOCYC: RXN-18846

511. 23S rRNA (guanosine2251-2'-O)-methyltransferase, EC 2.1.1.185
   guanosine2251 in 23S rRNA + S-adenosyl-L-methionine -> 2-O-methylguanosine2251 in 23S rRNA + S-adenosyl-L-homocysteine + H+  (CCO-CYTOSOL)
   Genes: PP_4879
   Note: BIOCYC: RXN-11588

512. RXN-13603-CPD-14596/WATER//CPD-10277/GLC.31., EC 3.2.1.21
   neolinustatin + H2O -> lotaustralin + beta-D-glucopyranose  (CCO-CYTOSOL)
   Genes: PP_1403
   Note: BIOCYC: RXN-13603

513. RXN-9674-CPD-10277/WATER//CPD-12699/GLC.31., EC 3.2.1.21
   lotaustralin + H2O -> (2R)-2-hydroxy-2-methylbutanenitrile + beta-D-glucopyranose  (CCO-CYTOSOL)
   Genes: PP_1403
   Note: BIOCYC: RXN-9674

514. RXN-9674-CPD-10277/WATER//CPD-12699/ALPHA-GLUCOSE.41., EC 3.2.1.21
   lotaustralin + H2O -> (2R)-2-hydroxy-2-methylbutanenitrile + alpha-D-glucopyranose  (CCO-CYTOSOL)
   Genes: PP_1403
   Note: BIOCYC: RXN-9674

515. RXN-13603-CPD-14596/WATER//CPD-10277/ALPHA-GLUCOSE.41., EC 3.2.1.21
   neolinustatin + H2O -> lotaustralin + alpha-D-glucopyranose  (CCO-CYTOSOL)
   Genes: PP_1403
   Note: BIOCYC: RXN-13603

516. 3.4.13.21-RXN
   a dipetide with an N-terminal L-aspartate + H2O -> a proteinogenic amino acid + L-aspartate  (CCO-CYTOSOL)
   Genes: (PP_0203) or (PP_0308) or (PP_2693) or (PP_4213)
   Note: BIOCYC: 3.4.13.21-RXN

517. RXN-10773-CELLOBIOSE/WATER//GLC.22., EC 3.2.1.21
   beta-D-cellobiose + H2O -> 2 beta-D-glucopyranose  (CCO-CYTOSOL)
   Genes: PP_1403
   Note: BIOCYC: RXN-10773

518. RXN-10773-CELLOBIOSE/WATER//ALPHA-GLUCOSE.32., EC 3.2.1.21
   beta-D-cellobiose + H2O -> 2 alpha-D-glucopyranose  (CCO-CYTOSOL)
   Genes: PP_1403
   Note: BIOCYC: RXN-10773

519. RXN-13602-CPD-14594/WATER//LINAMARIN/GLC.31., EC 3.2.1.21
   linustatin + H2O -> linamarin + beta-D-glucopyranose  (CCO-CYTOSOL)
   Genes: PP_1403
   Note: BIOCYC: RXN-13602

520. RXN-5341-LINAMARIN/WATER//2-HYDROXY-2-METHYLPROPANENITRILE/GLC.54., EC 3.2.1.21
   linamarin + H2O -> 2-hydroxy-2-methylpropanenitrile + beta-D-glucopyranose  (CCO-CYTOSOL)
   Genes: PP_1403
   Note: BIOCYC: RXN-5341

521. RXN-5341-LINAMARIN/WATER//2-HYDROXY-2-METHYLPROPANENITRILE/ALPHA-GLUCOSE.64., EC 3.2.1.21
   linamarin + H2O -> 2-hydroxy-2-methylpropanenitrile + alpha-D-glucopyranose  (CCO-CYTOSOL)
   Genes: PP_1403
   Note: BIOCYC: RXN-5341

522. RXN-13602-CPD-14594/WATER//LINAMARIN/ALPHA-GLUCOSE.41., EC 3.2.1.21
   linustatin + H2O -> linamarin + alpha-D-glucopyranose  (CCO-CYTOSOL)
   Genes: PP_1403
   Note: BIOCYC: RXN-13602

523. RXN-10769-CPD-11641/WATER//CPD-182/GLC.29., EC 3.2.1.21
   4-methylumbelliferyl glucoside + H2O -> 4-methylumbelliferone + beta-D-glucopyranose  (CCO-CYTOSOL)
   Genes: PP_1403
   Note: BIOCYC: RXN-10769

524. RXN-10769-CPD-11641/WATER//CPD-182/ALPHA-GLUCOSE.39., EC 3.2.1.21
   4-methylumbelliferyl glucoside + H2O -> 4-methylumbelliferone + alpha-D-glucopyranose  (CCO-CYTOSOL)
   Genes: PP_1403
   Note: BIOCYC: RXN-10769

525. RXN-10769, EC 3.2.1.21
   4-methylumbelliferyl glucoside + H2O -> 4-methylumbelliferone + D-glucopyranose  (CCO-CYTOSOL)
   Genes: PP_1403
   Note: BIOCYC: RXN-10769

526. RXN-17917
   a [DNA ligase]-L-lysine + ATP -> a [DNA ligase]-N6-(5'-adenylyl)-L-lysine + diphosphate + H+  (CCO-CYTOSOL)
   Genes: PP_3260
   Note: BIOCYC: RXN-17917

527. 2-KETO-ADIPATE-DEHYDROG-RXN, EC 1.2.1.-
   2-oxoadipate + CoA + NAD+ -> glutaryl-CoA + CO2 + NADH  (CCO-CYTOSOL)
   Genes: PP_4189
   Note: BIOCYC: 2-KETO-ADIPATE-DEHYDROG-RXN

528. RXN-14179-SCOPOLIN/WATER//SCOPOLETIN/GLC.31., EC 3.2.1.21
   scopolin + H2O -> scopoletin + beta-D-glucopyranose  (CCO-CYTOSOL)
   Genes: PP_1403
   Note: BIOCYC: RXN-14179

529. RXN-14179-SCOPOLIN/WATER//SCOPOLETIN/ALPHA-GLUCOSE.41., EC 3.2.1.21
   scopolin + H2O -> scopoletin + alpha-D-glucopyranose  (CCO-CYTOSOL)
   Genes: PP_1403
   Note: BIOCYC: RXN-14179

530. RXN-14179, EC 3.2.1.21
   scopolin + H2O -> scopoletin + D-glucopyranose  (CCO-CYTOSOL)
   Genes: PP_1403
   Note: BIOCYC: RXN-14179

531. 3.2.1.21-RXN-Beta-D-glucosides/WATER//Non-Glucosylated-Glucose-Acceptors/GLC.64.
   a beta-D glucoside + H2O -> a non glucosylated D-glucose acceptor + beta-D-glucopyranose  (CCO-CYTOSOL)
   Genes: PP_1403
   Note: BIOCYC: 3.2.1.21-RXN

532. 3.2.1.21-RXN-Beta-D-glucosides/WATER//Non-Glucosylated-Glucose-Acceptors/ALPHA-GLUCOSE.74.
   a beta-D glucoside + H2O -> a non glucosylated D-glucose acceptor + alpha-D-glucopyranose  (CCO-CYTOSOL)
   Genes: PP_1403
   Note: BIOCYC: 3.2.1.21-RXN

533. 3.2.1.21-RXN
   a beta-D glucoside + H2O -> a non glucosylated D-glucose acceptor + D-glucopyranose  (CCO-CYTOSOL)
   Genes: PP_1403
   Note: BIOCYC: 3.2.1.21-RXN

534. 2.1.1.132-RXN
   precorrin-6B + 2 S-adenosyl-L-methionine -> precorrin-8x + 2 S-adenosyl-L-homocysteine + CO2 + H+  (CCO-CYTOSOL)
   Genes: PP_4830
   Note: BIOCYC: 2.1.1.132-RXN

535. 2-Amino-4-hydroxypteridine aminohydrolase, EC 3.5.4.11
   a 2-amino-4-hydroxypteridine + H+ + H2O -> a 2,4-dihydroxypteridine + ammonium  (CCO-CYTOSOL)
   Genes: PP_3209
   Note: BIOCYC: PTERIN-DEAMINASE-RXN

536. RXN-17132, EC 3.9.1.3
   a [protein]-Ntau-phospho-L-histidine + H2O -> a [protein]-L-histidine + phosphate  (CCO-CYTOSOL)
   Genes: PP_4167
   Note: BIOCYC: RXN-17132

537. RXN-17131, EC 3.9.1.3
   a [protein]-Npi-phospho-L-histidine + H2O -> a [protein]-L-histidine + phosphate  (CCO-CYTOSOL)
   Genes: PP_4167
   Note: BIOCYC: RXN-17131

538. RXN-14129, EC 3.5.4.1
   5-fluorocytosine + H+ + H2O <-> 5-fluorouracil + ammonium  (CCO-CYTOSOL)
   Genes: PP_3189
   Note: BIOCYC: RXN-14129

539. RXN0-3381-CR+6/NADH/OXYGEN-MOLECULE//CR+3/SUPER-OXIDE/NAD/PROTON.55.
   Cr6+ + oxygen + 2 NADH -> Cr3+ + superoxide + 2 NAD+ + 2 H+  (CCO-CYTOSOL)
   Genes: PP_4138
   Note: BIOCYC: RXN0-3381

540. RXN0-3381-CR+6/NADPH/OXYGEN-MOLECULE//CR+3/SUPER-OXIDE/NADP/PROTON.57.
   Cr6+ + 2 NADPH + oxygen -> Cr3+ + superoxide + 2 NADP+ + 2 H+  (CCO-CYTOSOL)
   Genes: PP_4138
   Note: BIOCYC: RXN0-3381

541. NAD+-ferredoxin reductase, EC 1.18.1.3
   a reduced 2[4Fe-4s] ferredoxin + NAD+ + H+ <-> an oxidized 2[4Fe-4s] ferredoxin + NADH  (CCO-CYTOSOL)
   Genes: PP_3163
   Note: BIOCYC: RXN-12365

542. A-esterase, EC 3.1.8.1
   an aryl dialkyl phosphate + H2O -> a dialkyl phosphate + a phenol  (CCO-CYTOSOL)
   Genes: PP_5654
   Note: BIOCYC: ARYLDIALKYLPHOSPHATASE-RXN

543. NAD+-ferredoxin reductase, EC 1.18.1.3
   2 a reduced [2Fe-2S] ferredoxin + NAD+ + H+ <-> 2 an oxidized [2Fe-2S] ferredoxin + NADH  (CCO-CYTOSOL)
   Genes: PP_3163
   Note: BIOCYC: FERREDOXIN--NAD+-REDUCTASE-RXN

544. 23S rRNA (pseudouridine1915-N3)-methyltransferase, EC 2.1.1.177
   a pseudouridine1915 in 23S rRNA + S-adenosyl-L-methionine -> an N3-methylpseudouridine1915 in 23S rRNA + S-adenosyl-L-homocysteine + H+  (CCO-CYTOSOL)
   Genes: PP_4808
   Note: BIOCYC: RXN-11592

545. 3.4.16.4-RXN
   a lipid II + H2O -> a N-acetylglucosamine--N-acetylmuramyl-(tetrapeptide) pyrophosphoryl-undecaprenol + D-alanine  (CCO-CYTOSOL)
   Genes: (PP_1331) or (PP_4803)
   Note: BIOCYC: 3.4.16.4-RXN

546. RXN-17824, EC 2.1.1.63
   an O4-methylthymine in DNA + a [protein]-L-cysteine <-> a thymine in DNA + a [protein]-S-methyl-L-cysteine  (CCO-CYTOSOL)
   Genes: (PP_0706) or (PP_3017)
   Note: BIOCYC: RXN-17824

547. 2.1.1.63-RXN
   an O6-methylguanine in DNA + a [protein]-L-cysteine -> a guanine in DNA + a [protein]-S-methyl-L-cysteine  (CCO-CYTOSOL)
   Genes: (PP_0706) or (PP_3017)
   Note: BIOCYC: 2.1.1.63-RXN

548. N-substituted aminoacyl transfer RNA hydrolase, EC 3.1.1.29
   an N-modified aminoacyl-[tRNA] + H2O -> an uncharged tRNA + an N-modified amino acid + H+  (CCO-CYTOSOL)
   Genes: (PP_0720) or (PP_2946)
   Note: BIOCYC: AMINOCYL-TRNA-HYDROLASE-RXN

549. 3.4.17.8-RXN, EC 3.4.16.4
   UDP-N-acetyl-alpha-D-muramoyl-L-alanyl-gamma-D-glutamyl-meso-2,6-diaminopimeloyl-D-alanyl-D-alanine + H2O -> UDP-N-acetylmuramoyl-L-alanyl-gamma-D-glutamyl-meso-2,6-diaminopimeloyl-D-alanine + D-alanine  (CCO-CYTOSOL)
   Genes: (PP_1331) or (PP_4803)
   Note: BIOCYC: 3.4.17.8-RXN

550. RXN-19609
   2,2-dichloroacetate + H2O -> 2 chloride + glyoxylate + 2 H+  (CCO-CYTOSOL)
   Genes: (PP_1894) or (PP_2654) or (PP_0183) or (PP_2933)
   Note: BIOCYC: RXN-19609

551. peptidoglycan transpeptidase (Gtam-negative bacteria), EC 3.4.16.4
   2 a peptidoglycan dimer (meso-diaminopimelate containing) -> a peptidoglycan with D,D cross-links (meso-diaminopimelate containing) + D-alanine  (CCO-CYTOSOL)
   Genes: (PP_1331) or (PP_4803)
   Note: BIOCYC: RXN-11302

552. 3.4.11.19-RXN
   a peptide with an N-terminal D-amino acid + H2O -> a D-amino acid + a peptide + H+  (CCO-CYTOSOL)
   Genes: PP_3844
   Note: BIOCYC: 3.4.11.19-RXN

553. PYRAZIN-RXN, EC 3.5.1.4
   pyrazinamide + H2O -> pyrazine-2-carboxylate + ammonium  (CCO-CYTOSOL)
   Genes: PP_5629
   Note: BIOCYC: PYRAZIN-RXN

554. 16S rRNA (cytosine1402-N4)-methyltransferase, EC 2.1.1.199
   a cytidine1402 in 16S rRNA + S-adenosyl-L-methionine -> an N4-methylcytidine1402 in 16S rRNA + S-adenosyl-L-homocysteine + H+  (CCO-CYTOSOL)
   Genes: PP_1329
   Note: BIOCYC: RXN-11638

555. RXN-17608, EC 3.5.1.4
   2-hydroxyisobutyramide + H2O -> 2-hydroxy-2-methylpropanoate + ammonium  (CCO-CYTOSOL)
   Genes: PP_5629
   Note: BIOCYC: RXN-17608

556. 16S rRNA (cytidine1402-2'-O)-methyltransferase, EC 2.1.1.198
   a cytidine1402 in 16S rRNA + S-adenosyl-L-methionine -> a 2'-O-methylcytidine1402 in 16S rRNA + S-adenosyl-L-homocysteine + H+  (CCO-CYTOSOL)
   Genes: PP_1326
   Note: BIOCYC: RXN-11637

557. Acetamide amidohydrolase, EC 3.5.1.4
   acetamide + H2O -> acetate + ammonium  (CCO-CYTOSOL)
   Genes: PP_5629
   Note: BIOCYC: RXN-14728

558. RXN-14727, EC 3.5.1.4
   propionamide + H2O -> propanoate + ammonium  (CCO-CYTOSOL)
   Genes: PP_5629
   Note: BIOCYC: RXN-14727

559. 23S rRNA pseudouridine2457 synthase, EC 5.4.99.20
   uridine2457 in 23S rRNA <-> a pseudouridine2457 in 23S rRNA  (CCO-CYTOSOL)
   Genes: (PP_1731) or (PP_2110) or (PP_4778)
   Note: BIOCYC: RXN-11834

560. RXNI-3, EC 1.1.5.4
   (S)-malate + a menaquinone <-> oxaloacetate + a menaquinol  (CCO-CYTOSOL)
   Genes: (PP_0751) or (PP_1251) or (PP_2925)
   Note: BIOCYC: RXNI-3

561. (S)-2-hydroxy-acid oxidase, EC 1.1.3.15
   an (S)-2-hydroxyacid + oxygen -> a 2-oxo carboxylate + hydrogen peroxide  (CCO-CYTOSOL)
   Genes: PP_2910
   Note: BIOCYC: S-2-HYDROXY-ACID-OXIDASE-RXN

562. RXN-12252, EC 3.1.1.1
   salicyl-6-hydroxy-2-cyclohexene-on-oyl + H2O -> 6-hydroxy-2-cyclohexen-one-carboxylate + salicyl alcohol + H+  (CCO-CYTOSOL)
   Genes: (PP_1127) or (PP_0364) or (PP_0418) or (PP_1296)
   Note: BIOCYC: RXN-12252

563. 23S rRNA (uridine2552-2'-O)-methyltransferase, EC 2.1.1.166
   uridine2552 in 23S rRNA + S-adenosyl-L-methionine -> a 2'-O-methyluridine2552 in 23S rRNA + S-adenosyl-L-homocysteine + H+  (CCO-CYTOSOL)
   Genes: PP_4719
   Note: BIOCYC: RXN-11845

564. 3.1.1.64-RXN, EC 3.1.1.1
   all-trans-retinyl palmitate + H2O -> all-trans-retinol + palmitate + H+  (CCO-CYTOSOL)
   Genes: (PP_1296) or (PP_0418) or (PP_0364) or (PP_1127)
   Note: BIOCYC: 3.1.1.64-RXN

565. CARBOXYLESTERASE-RXN, EC 3.1.1.1
   a carboxylic ester + H2O -> a carboxylate + an alcohol + H+  (CCO-CYTOSOL)
   Genes: (PP_1127) or (PP_0364) or (PP_0418) or (PP_1296)
   Note: BIOCYC: CARBOXYLESTERASE-RXN

566. RXN-10767, EC 3.1.1.1
   (-)-methyl jasmonate + H2O -> (-)-jasmonate + methanol + H+  (CCO-CYTOSOL)
   Genes: (PP_1127) or (PP_0364) or (PP_0418) or (PP_1296)
   Note: BIOCYC: RXN-10767

567. Hydorogen-peroxide:hydrogen-peroxide oxidoreductase, EC 1.11.1.6
   methanol + hydrogen peroxide -> formaldehyde + 2 H2O  (CCO-CYTOSOL)
   Genes: (PP_3668) or (PP_0115) or (PP_0481)
   Note: BIOCYC: RXN-14189

568. 3-oxo-C12-homoserine lactone acylase, EC 3.5.1.97
   PAI-1 + H2O -> 3-oxo-dodecanoate + L-homoserine lactone  (CCO-CYTOSOL)
   Genes: (PP_2901) or (PP_1108)
   Note: BIOCYC: RXN-10042

569. Pus10, EC 5.4.99.25
   a uridine55 in tRNA -> a pseudouridine55 in tRNA  (CCO-CYTOSOL)
   Genes: PP_4710
   Note: BIOCYC: RXN-11839

570. R4-RXN, EC 1.8.1.-
   an organic hydroperoxide + NADH + H+ -> an alcohol + NAD+ + H2O  (CCO-CYTOSOL)
   Genes: (PP_2439) or (PP_2440) or (PP_2959) or (PP_3639)
   Note: BIOCYC: R4-RXN

571. ampicillinase, EC 3.5.2.6
   a beta-lactam + H2O -> a substituted beta-amino acid + H+  (CCO-CYTOSOL)
   Genes: (PP_0052) or (PP_2876)
   Note: BIOCYC: BETA-LACTAMASE-RXN

572. 1.1.1.215-RXN
   D-gluconate + NADP+ <-> 2-keto-D-gluconate + NADPH + H+  (CCO-CYTOSOL)
   Genes: PP_1261
   Note: BIOCYC: 1.1.1.215-RXN

573. 1.1.1.274-RXN
   2-keto-D-gluconate + NADP+ <-> 2,5-didehydro-D-gluconate + NADPH + H+  (CCO-CYTOSOL)
   Genes: PP_2368
   Note: BIOCYC: 1.1.1.274-RXN

574. RXN-17808, EC 1.2.1.3
   hydroxypyruvaldehyde phosphate + NAD+ + H2O -> 3-phosphooxypyruvate + NADH + 2 H+  (CCO-CYTOSOL)
   Genes: (PP_0545) or (PP_2487) or (PP_2680)
   Note: BIOCYC: RXN-17808

575. rxn07846, EC 2.7.7.65
   2 GTP <-> cyclic di-3',5'-guanylate + 2 diphosphate  (CCO-CYTOSOL)
   Genes: (PP_3711) or (PP_4670)
   Note: BIOCYC: RXN0-5359

576. RXN-19607, EC 3.4.19.13
   S-(4-nitrobenzyl)-glutatione + H2O -> S-(4-nitrobenzyl)-L-cysteinylglycine + L-glutamate  (CCO-CYTOSOL)
   Genes: PP_4659
   Note: BIOCYC: RXN-19607

577. RXN-19608, EC 3.4.19.13
   S-methylglutathione + H2O -> S-methyl-L-cysteinylglycine + L-glutamate  (CCO-CYTOSOL)
   Genes: PP_4659
   Note: BIOCYC: RXN-19608

578. RXN-19578, EC 3.4.19.13
   indol-3-ylmethylisothiocyanate-glutathione + H2O -> S-(indol-3-ylmethylisothiocyanyl)-L-cysteinylglycine + L-glutamate  (CCO-CYTOSOL)
   Genes: PP_4659
   Note: BIOCYC: RXN-19578

579. RXN0-5065, EC 3.1.2.-
   3,4-dihydroxyphenylacetyl-CoA + H2O -> 3,4-dihydroxyphenylacetate + CoA + H+  (CCO-CYTOSOL)
   Genes: PP_3281
   Note: BIOCYC: RXN0-5065

580. RXN0-6511
   2-oxepin-2(3H)-ylideneacetyl-CoA + NADP+ + 2 H2O -> 3-oxo-5,6-didehydrosuberyl-CoA + NADPH + 2 H+  (CCO-CYTOSOL)
   Genes: PP_3270
   Note: BIOCYC: RXN0-6511

581. 2-Propyn-1-al:NAD+ oxidoreductase, EC 1.2.1.3
   prop-2-ynal + NAD+ + H2O -> propynoate + NADH + 2 H+  (CCO-CYTOSOL)
   Genes: (PP_0545) or (PP_2487) or (PP_2680)
   Note: BIOCYC: RXN-14224

582. ALDHDEHYDROG-RXN-CPD-665/NAD/WATER//PROPIONATE/NADH/PROTON.42., EC 1.2.1.3
   1-propanal + NAD+ + H2O -> propanoate + NADH + 2 H+  (CCO-CYTOSOL)
   Genes: (PP_0545) or (PP_2487) or (PP_2680)
   Note: BIOCYC: ALDHDEHYDROG-RXN

583. RXN0-1241, EC 2.1.1.298
   a [ribosomal protein L3]-L-glutamine + S-adenosyl-L-methionine -> a [ribosomal protein L3]-N5-methyl-L-glutamine + S-adenosyl-L-homocysteine + H+  (CCO-CYTOSOL)
   Genes: PP_3252
   Note: BIOCYC: RXN0-1241

584. 4-HYDROXYBUTYRATE-DEHYDROGENASE-RXN, EC 1.1.1.61
   succinate semialdehyde + NADH + H+ -> 4-hydroxybutanoate + NAD+  (CCO-CYTOSOL)
   Genes: PP_2650
   Note: BIOCYC: 4-HYDROXYBUTYRATE-DEHYDROGENASE-RXN

585. RXN66-336-LEUKOTRIENE-C4/CYS//L-GAMMA-GLUTAMYLCYSTEINE/CPD66-21.54., EC 2.3.2.2
   leukotriene-C4 + L-cysteine -> leukotriene-D4 + gamma-L-glutamyl-L-cysteine  (CCO-CYTOSOL)
   Genes: (PP_3535) or (PP_4659)
   Note: BIOCYC: RXN66-336

586. 1.2.1.45-RXN, EC 1.1.1.312
   2-hydroxy-4-carboxymuconate semialdehyde hemiacetal + NADP+ <-> 2-pyrone-4,6-dicarboxylate + NADPH + H+  (CCO-CYTOSOL)
   Genes: PP_2602
   Note: BIOCYC: 1.2.1.45-RXN

587. RXN0-5101, EC 1.3.1.-
   N-ethylmaleimide + NADPH + H+ <-> N-ethylsuccinimide + NADP+  (CCO-CYTOSOL)
   Genes: PP_3173
   Note: BIOCYC: RXN0-5101

588. 5-methyluridine54 tRNA methyltransferase, EC 2.1.1.35
   a uracil54 in tRNA + S-adenosyl-L-methionine -> a 5-methyluracil54 in tRNA + S-adenosyl-L-homocysteine + H+  (CCO-CYTOSOL)
   Genes: PP_4654
   Note: BIOCYC: TRNA-URACIL-5--METHYLTRANSFERASE-RXN

589. 23S rRNA (guanine1835-N2)-methyltransferase, EC 2.1.1.174
   a guanine1835 in 23S rRNA + S-adenosyl-L-methionine -> an N2-methylguanine1835 in 23S rRNA + S-adenosyl-L-homocysteine + H+  (CCO-CYTOSOL)
   Genes: PP_4648
   Note: BIOCYC: RXN-11635

590. S-adenosyl-L-methionine:(E)-prop-1-ene-1,2,3-tricarboxylate, EC 2.1.1.144
   trans-aconitate + S-adenosyl-L-methionine -> (E)-3-(methoxycarbonyl)pent-2-enedioate + S-adenosyl-L-homocysteine  (CCO-CYTOSOL)
   Genes: PP_2545
   Note: BIOCYC: RXN0-2441

591. apocytochrome c peroxidase, EC 1.11.1.5
   2 a reduced c-type cytochrome + hydrogen peroxide + 2 H+ -> 2 an oxidized c-type cytochrome + 2 H2O  (CCO-CYTOSOL)
   Genes: PP_2943
   Note: BIOCYC: CYTOCHROME-C-PEROXIDASE-RXN

592. RXN-19393, EC 1.14.13.8
   methamphetamine + NADPH + oxygen -> N-methyl-N-[(2S)-1-phenylpropan-2-yl]hydroxylamine + NADP+ + H2O  (CCO-CYTOSOL)
   Genes: PP_2805
   Note: BIOCYC: RXN-19393

593. RXN-19394, EC 1.14.13.8
   N-methyl-N-[(2S)-1-phenylpropan-2-yl]hydroxylamine + NADPH + oxygen + H+ -> (Z)-methyl(oxido)(1-phenylpropan-2-ylidene)azanium + NADP+ + 2 H2O  (CCO-CYTOSOL)
   Genes: PP_2805
   Note: BIOCYC: RXN-19394

594. 1.14.13.8-RXN
   N,N-dimethylaniline + NADPH + oxygen + H+ -> N,N-dimethylaniline-N-oxide + NADP+ + H2O  (CCO-CYTOSOL)
   Genes: PP_2805
   Note: BIOCYC: 1.14.13.8-RXN

595. RXN-19391, EC 1.14.13.8
   amphetamine + NADPH + oxygen -> N-(1-phenylpropan-2-yl)hydroxylamine + NADP+ + H2O  (CCO-CYTOSOL)
   Genes: PP_2805
   Note: BIOCYC: RXN-19391

596. RXN-19392, EC 1.14.13.8
   N-(1-phenylpropan-2-yl)hydroxylamine + NADPH + oxygen + H+ -> (E)-N-(1-phenylpropan-2-ylidene)hydroxylamine + NADP+ + 2 H2O  (CCO-CYTOSOL)
   Genes: PP_2805
   Note: BIOCYC: RXN-19392

597. RXN-14049
   L-homoserine -> (2Z)-2-aminobut-2-enoate + H+ + H2O  (CCO-CYTOSOL)
   Genes: PP_4571
   Note: BIOCYC: RXN-14049

598. HOMOSERDEAM-RXN, EC 4.4.1.1
   L-homoserine -> 2-oxobutanoate + ammonium  (CCO-CYTOSOL)
   Genes: PP_4571
   Note: BIOCYC: HOMOSERDEAM-RXN

599. 3.4.11.10-RXN
   a peptide with an N-terminal L-leucine + H2O -> L-leucine + a peptide + H+  (CCO-CYTOSOL)
   Genes: PP_0980
   Note: BIOCYC: 3.4.11.10-RXN

600. 23S rRNA (adenine1618-N6)-methyltransferase, EC 2.1.1.181
   adenine1618 in 23S rRNA + S-adenosyl-L-methionine -> an N6-methyladenine1618 in 23S rRNA + S-adenosyl-L-homocysteine + H+  (CCO-CYTOSOL)
   Genes: PP_0976
   Note: BIOCYC: RXN-11596

601. ATP:kanamycin 3'-O-phosphotransferase, EC 2.7.1.95
   a kanamycin + ATP -> a kanamycin 3'-phosphate + ADP + H+  (CCO-CYTOSOL)
   Genes: PP_2791
   Note: BIOCYC: KANAMYCIN-KINASE-RXN

602. L-Histidinol:NAD+ oxidoreductase, EC 1.1.1.23
   histidinol + 2 NAD+ + H2O -> L-histidine + 2 NADH + 3 H+  (CCO-CYTOSOL)
   Genes: PP_0966
   Note: BIOCYC: RXN-8001

603. 3.5.1.27-RXN, EC 3.5.1.88
   an N-formyl-L-methionylaminoacyl-tRNA + H2O -> a L-methionylaminoacyl-tRNA + formate + H+  (CCO-CYTOSOL)
   Genes: (PP_0068) or (PP_4559)
   Note: BIOCYC: 3.5.1.27-RXN

604. reduced-riboflavin:NADP+ oxidoreductase, EC 1.5.1.30
   reduced riboflavin + NADP+ <-> riboflavin + NADPH + 2 H+  (CCO-CYTOSOL)
   Genes: (PP_0236) or (PP_0860) or (PP_1703) or (PP_2371) or (PP_2764)
   Note: BIOCYC: NADPH-DEHYDROGENASE-FLAVIN-RXN

605. RXN-982-ARSENATE/Reduced-NrdH-Proteins/PROTON//CPD-763/Oxidized-NrdH-Proteins/WATER.76., EC 1.20.4.1
   arsenate + a reduced NrdH glutaredoxin-like protein + H+ <-> arsenite + an oxidized NrdH glutaredoxin-like protein + H2O  (CCO-CYTOSOL)
   Genes: (PP_1645) or (PP_1928) or (PP_2716)
   Note: BIOCYC: RXN-982

606. 1.5.1.34-RXN-CPD-14053/NAD//CPD-15159/NADH/PROTON.37.
   (6R)-6,7-dihydrobiopterin + NADH + H+ -> (6R)-L-erythro-5,6,7,8-tetrahydrobiopterin + NAD+  (CCO-CYTOSOL)
   Genes: PP_2432
   Note: BIOCYC: 1.5.1.34-RXN

607. 1.5.1.34-RXN-CPD-14053/NADP//CPD-15159/NADPH/PROTON.39.
   (6R)-6,7-dihydrobiopterin + NADPH + H+ -> (6R)-L-erythro-5,6,7,8-tetrahydrobiopterin + NADP+  (CCO-CYTOSOL)
   Genes: PP_2432
   Note: BIOCYC: 1.5.1.34-RXN

608. 23S rRNA (adenine2503-C2)-methyltransferase, EC 2.1.1.192
   adenine2503 in 23S rRNA + 2 a reduced [2Fe-2S] ferredoxin + 2 S-adenosyl-L-methionine -> a 2-methyladenine2503 in 23S rRNA + 2 an oxidized [2Fe-2S] ferredoxin + 5'-deoxyadenosine + S-adenosyl-L-homocysteine + L-methionine  (CCO-CYTOSOL)
   Genes: PP_0850
   Note: BIOCYC: RXN-11586

609. RXN-14245-CPD-14053/NAD//CPD-15159/NADH/PROTON.37., EC 1.5.1.34
   (6R)-6,7-dihydrobiopterin + NADH + H+ -> (6R)-L-erythro-5,6,7,8-tetrahydrobiopterin + NAD+  (CCO-CYTOSOL)
   Genes: PP_2432
   Note: BIOCYC: RXN-14245

610. RXN-14245-CPD-14053/NADP//CPD-15159/NADPH/PROTON.39., EC 1.5.1.34
   (6R)-6,7-dihydrobiopterin + NADPH + H+ -> (6R)-L-erythro-5,6,7,8-tetrahydrobiopterin + NADP+  (CCO-CYTOSOL)
   Genes: PP_2432
   Note: BIOCYC: RXN-14245

611. RXN0-5141, EC 1.1.1.91
   4-nitrobenzaldehyde + NADPH + H+ -> 4-nitrobenzyl alcohol + NADP+  (CCO-CYTOSOL)
   Genes: (PP_2368) or (PP_2492)
   Note: BIOCYC: RXN0-5141

612. ARYL-ALCOHOL-DEHYDROGENASE-NADP+-RXN, EC 1.1.1.91
   an aromatic primary alcohol + NADP+ <-> an aromatic aldehyde + NADPH + H+  (CCO-CYTOSOL)
   Genes: (PP_2368) or (PP_2492)
   Note: BIOCYC: ARYL-ALCOHOL-DEHYDROGENASE-NADP+-RXN

613. 2.3.1.155-RXN
   3-oxo-palmitoyl-CoA + CoA -> acetyl-CoA + myristoyl-CoA  (CCO-CYTOSOL)
   Genes: (PP_3754) or (PP_2137) or (PP_2051) or (PP_1377)
   Note: BIOCYC: 2.3.1.155-RXN

614. 15-tetracosenoate-CoA ligase, EC 6.2.1.3
   (15Z)-tetracosenoate + ATP + CoA -> (Z)-15-tetracosenoyl-CoA + AMP + diphosphate  (CCO-CYTOSOL)
   Genes: (PP_4550) or (PP_4549) or (PP_2038) or (PP_4063) or (PP_3724) or (PP_3458) or (PP_2709) or (PP_2213)
   Note: BIOCYC: RXN-13290

615. RXN-19387-GLYCOLALDEHYDE/NAD//CPD-8887/NADH/PROTON.41., EC 1.1.1.91
   glyoxal + NADH + H+ -> glycolaldehyde + NAD+  (CCO-CYTOSOL)
   Genes: PP_2368
   Note: BIOCYC: RXN-19387

616. RXN-19387-GLYCOLALDEHYDE/NADP//CPD-8887/NADPH/PROTON.43., EC 1.1.1.91
   glyoxal + NADPH + H+ -> glycolaldehyde + NADP+  (CCO-CYTOSOL)
   Genes: PP_2368
   Note: BIOCYC: RXN-19387

617. acyl coa transferase (c5:0), EC 6.2.1.2
   pentanoate + ATP + CoA -> pentanoyl-CoA + AMP + diphosphate  (CCO-CYTOSOL)
   Genes: (PP_4550) or (PP_4549) or (PP_2038) or (PP_4063) or (PP_3724) or (PP_2709) or (PP_2213) or (PP_3458)
   Note: BIOCYC: RXN-19194

618. ACYLCOASYN-RXN-ARACHIDIC_ACID/ATP/CO-A//CPD-9965/AMP/PPI.42., EC 6.2.1.3
   arachidate + ATP + CoA -> icosanoyl-CoA + AMP + diphosphate  (CCO-CYTOSOL)
   Genes: (PP_2213) or (PP_2709) or (PP_3724) or (PP_4063) or (PP_2038) or (PP_4549) or (PP_4550) or (PP_3458)
   Note: BIOCYC: ACYLCOASYN-RXN

619. RXN-19236, EC 2.3.2.13
   a [protein]-L-glutamine + serotonin -> a [protein] N6-[(5-hydroxy-1H-indol-3-yl)ethyl]-L-glutamine + ammonium  (CCO-CYTOSOL)
   Genes: PP_2686
   Note: BIOCYC: RXN-19236

620. 2.3.2.13-RXN
   a [protein]-L-lysine + a [protein]-L-glutamine -> a protein with an N6-(gamma-glutamyl)-L-lysine crosslink + ammonium  (CCO-CYTOSOL)
   Genes: PP_2686
   Note: BIOCYC: 2.3.2.13-RXN

621. S-adenosyl-L-methionine:tRNA (cytidine32/uridine32-2'-O)-methyltransferase, EC 2.1.1.200, 2.1.1.205
   a cytidine 32 in tRNA + S-adenosyl-L-methionine -> a 2'-O-methylcytidine32 in tRNA + S-adenosyl-L-homocysteine + H+  (CCO-CYTOSOL)
   Genes: PP_0839
   Note: BIOCYC: RXN-11866

622. aconitate hydratase, putative / citrate hydro-lyase/aconitase, putative, EC 4.2.1.3
   citrate <-> D-threo-isocitrate  (CCO-CYTOSOL)
   Genes: (PP_2339) or (PP_2336) or (PP_2112)
   Note: BIOCYC: RXN-14047

623. S-adenosyl-L-methionine:tRNA (cytidine32/uridine32-2'-O)-methyltransferase, EC 2.1.1.200
   a uridine32 in tRNA + S-adenosyl-L-methionine -> a 2'-O-methyluridine32 in tRNA + S-adenosyl-L-homocysteine + H+  (CCO-CYTOSOL)
   Genes: PP_0839
   Note: BIOCYC: RXN-11867

624. RXN66-484, EC 6.2.1.3
   pristanate + ATP + CoA -> pristanoyl-CoA + AMP + diphosphate  (CCO-CYTOSOL)
   Genes: (PP_4550) or (PP_4549) or (PP_2038) or (PP_4063) or (PP_3724) or (PP_2709) or (PP_2213) or (PP_3458)
   Note: BIOCYC: RXN66-484

625. RXN-10953, EC 3.1.3.25
   1D-myo-inositol 5-monophosphate + H2O -> myo-inositol + phosphate  (CCO-CYTOSOL)
   Genes: PP_0838
   Note: BIOCYC: RXN-10953

626. eicosapentaenoyl-CoA hydrolase, EC 3.1.2.2
   (5Z,8Z,11Z,14Z,17Z)-icosapentaenoyl-CoA + H2O -> (5Z,8Z,11Z,14Z,17Z)-icosapentaenoate + CoA + H+  (CCO-CYTOSOL)
   Genes: (PP_1218) or (PP_1466) or (PP_2308) or (PP_4762) or (PP_4975) or (PP_5331) or (PP_5356) or (PP_0418) or (PP_2318)
   Note: BIOCYC: RXN-13430

627. RXN-12978, EC 6.2.1.3
   (5Z,8Z,11Z,14Z,17Z)-icosapentaenoate + ATP + CoA -> (5Z,8Z,11Z,14Z,17Z)-icosapentaenoyl-CoA + AMP + diphosphate  (CCO-CYTOSOL)
   Genes: (PP_2213) or (PP_2709) or (PP_3458) or (PP_3724) or (PP_4063) or (PP_2038) or (PP_4549) or (PP_4550)
   Note: BIOCYC: RXN-12978

628. CHER-RXN, EC 2.1.1.80
   a [protein]-alpha-L-glutamate + S-adenosyl-L-methionine -> S-adenosyl-L-homocysteine + a [protein]-L-glutamate-O5-methyl-ester  (CCO-CYTOSOL)
   Genes: PP_4392
   Note: BIOCYC: CHER-RXN

629. CheB methylesterase, EC 3.1.1.61
   a [protein]-L-glutamate-O5-methyl-ester + H2O -> methanol + a [protein]-alpha-L-glutamate + H+  (CCO-CYTOSOL)
   Genes: (PP_1493) or (PP_4337)
   Note: BIOCYC: MCPMETEST-RXN

630. 2.7.11.13-RXN, EC 2.7.11.12, 2.7.11.17, 2.7.11.21, 2.7.11.22
   a [protein] Ser/Thr + ATP <-> a [protein] (L-serine/L-threonine) phosphate + ADP + H+  (CCO-CYTOSOL)
   Genes: (PP_2091) or (PP_0359) or (PP_0397)
   Note: BIOCYC: PROTEIN-KINASE-RXN

631. 3.1.3.16-RXN
   a [protein] (L-serine/L-threonine) phosphate + H2O -> a [protein] Ser/Thr + phosphate  (CCO-CYTOSOL)
   Genes: (PP_4339) or (PP_3020)
   Note: BIOCYC: 3.1.3.16-RXN